# Cardiolipin Biosynthesis CL(22:5(4Z,7Z,10Z,13Z,16Z)/22:6(4Z,7Z,10Z,13Z,16Z,19Z)/22:5(7Z,10Z,13Z,16Z,19Z)/16:0) (SMP0080216, PW081232)

Organism: Bos taurus
Category: Metabolic

## Reactions
1. NADH + Dihydroxyacetone phosphate + Hydrogen Ion => NAD + Glycerol 3-phosphate; catalyst: Glycerol-3-phosphate dehydrogenase [NAD(+)], cytoplasmic (GPD1)
2. Osbondoyl-CoA + Glycerol 3-phosphate => Coenzyme A + LPA(22:5(4Z,7Z,10Z,13Z,16Z)/0:0); catalyst: Dihydroxyacetone phosphate acyltransferase (GNPAT)
3. Docosahexaenoyl-CoA + LPA(22:5(4Z,7Z,10Z,13Z,16Z)/0:0) => Coenzyme A + PA(22:5(4Z,7Z,10Z,13Z,16Z)/22:6(4Z,7Z,10Z,13Z,16Z,19Z)); catalyst: 1-acyl-sn-glycerol-3-phosphate acyltransferase delta (AGPAT4)
4. Transport: PA(22:5(4Z,7Z,10Z,13Z,16Z)/22:6(4Z,7Z,10Z,13Z,16Z,19Z)) [Mitochondrial Outer Membrane] => PA(22:5(4Z,7Z,10Z,13Z,16Z)/22:6(4Z,7Z,10Z,13Z,16Z,19Z)) [Mitochondrial Inner Membrane]
5. Cytidine triphosphate + PA(22:5(4Z,7Z,10Z,13Z,16Z)/22:6(4Z,7Z,10Z,13Z,16Z,19Z)) => Pyrophosphate + CDP-DG(22:5(4Z,7Z,10Z,13Z,16Z)/22:6(4Z,7Z,10Z,13Z,16Z,19Z)); catalyst: Phosphatidate cytidylyltransferase 2 (CDS2); EC 2.7.7.41
6. CDP-DG(22:5(4Z,7Z,10Z,13Z,16Z)/22:6(4Z,7Z,10Z,13Z,16Z,19Z)) + Glycerol 3-phosphate => Cytidine monophosphate + PGP(22:5(4Z,7Z,10Z,13Z,16Z)/22:6(4Z,7Z,10Z,13Z,16Z,19Z)); catalyst: CDP-diacylglycerol--glycerol-3-phosphate 3-phosphatidyltransferase, mitochondrial (PGS1); EC 2.7.8.5
7. Water + PGP(22:5(4Z,7Z,10Z,13Z,16Z)/22:6(4Z,7Z,10Z,13Z,16Z,19Z)) => PG(22:5(4Z,7Z,10Z,13Z,16Z)/22:6(4Z,7Z,10Z,13Z,16Z,19Z)) + Phosphate; catalyst: Protein tyrosine phosphatase, mitochondrial 1 (PTPMT1)
8. PG(22:5(4Z,7Z,10Z,13Z,16Z)/22:6(4Z,7Z,10Z,13Z,16Z,19Z)) + CDP-DG(22:5(7Z,10Z,13Z,16Z,19Z)/16:0) => Cytidine monophosphate + CL(22:5(4Z,7Z,10Z,13Z,16Z)/22:6(4Z,7Z,10Z,13Z,16Z,19Z)/22:5(7Z,10Z,13Z,16Z,19Z)/16:0); catalyst: CRLS1 protein (CRLS1)

## Linked pathways
Glycolysis via Dihydroxyacetone phosphate

## Proteins
Glycerol-3-phosphate dehydrogenase [NAD(+)], cytoplasmic (GPD1, Q5EA88); Phosphatidate cytidylyltransferase 2 (CDS2, A0JNC1); Dihydroxyacetone phosphate acyltransferase (GNPAT, A4IF87); CDP-diacylglycerol--glycerol-3-phosphate 3-phosphatidyltransferase, mitochondrial (PGS1, Q2KJ28); CRLS1 protein (CRLS1, A5PJS7); Protein tyrosine phosphatase, mitochondrial 1 (PTPMT1, Q2NKZ7); 1-acyl-sn-glycerol-3-phosphate acyltransferase delta (AGPAT4, Q5E9R2)

## Metabolites
CDP-DG(22:5(4Z,7Z,10Z,13Z,16Z)/22:6(4Z,7Z,10Z,13Z,16Z,19Z)); CDP-DG(22:5(7Z,10Z,13Z,16Z,19Z)/16:0); CL(22:5(4Z,7Z,10Z,13Z,16Z)/22:6(4Z,7Z,10Z,13Z,16Z,19Z)/22:5(7Z,10Z,13Z,16Z,19Z)/16:0); Coenzyme A; Cytidine monophosphate; Cytidine triphosphate; Dihydroxyacetone phosphate; Docosahexaenoyl-CoA; Glycerol 3-phosphate; Hydrogen Ion; LPA(22:5(4Z,7Z,10Z,13Z,16Z)/0:0); NAD; NADH; Osbondoyl-CoA; PA(22:5(4Z,7Z,10Z,13Z,16Z)/22:6(4Z,7Z,10Z,13Z,16Z,19Z)); PG(22:5(4Z,7Z,10Z,13Z,16Z)/22:6(4Z,7Z,10Z,13Z,16Z,19Z)); PGP(22:5(4Z,7Z,10Z,13Z,16Z)/22:6(4Z,7Z,10Z,13Z,16Z,19Z)); Phosphate; Pyrophosphate; Water

## Description
Cardiolipin (CL) is an important component of the inner mitochondrial membrane where it constitutes about 20% of the total lipid composition. It is essential for the optimal function of numerous enzymes that are involved in mitochondrial energy metabolism. (Wikipedia) Cardiolipin biosynthesis occurs mainly in the mitochondria, but there also exists an alternative synthesis route for CDP-diacylglycerol that takes place in the endoplasmic reticulum. This second route may supplement this pathway. All membrane-localized enzymes are coloured dark green in the image. First, dihydroxyacetone phosphate (or glycerone phosphate) from glycolysis is used by the cytosolic enzyme glycerol-3-phosphate dehydrogenase [NAD(+)] to synthesize sn-glycerol 3-phosphate. Second, the mitochondrial outer membrane enzyme glycerol-3-phosphate acyltransferase esterifies an acyl-group to the sn-1 position of sn-glycerol 3-phosphate to form 1-acyl-sn-glycerol 3-phosphate (lysophosphatidic acid or LPA). Third, the enzyme 1-acyl-sn-glycerol-3-phosphate acyltransferase converts LPA into phosphatidic acid (PA or 1,2-diacyl-sn-glycerol 3-phosphate) by esterifying an acyl-group to the sn-2 position of the glycerol backbone. PA is then transferred to the inner mitochondrial membrane to continue cardiolipin synthesis. Fourth, magnesium-dependent phosphatidate cytidylyltransferase catalyzes the conversion of PA into CDP-diacylglycerol. Fifth, CDP-diacylglycerol--glycerol-3-phosphate 3-phosphatidyltransferase synthesizes phosphatidylglycerophosphate (PGP). Sixth, phosphatidylglycerophosphatase and protein-tyrosine phosphatase dephosphorylates PGP to form phosphatidylglycerol (PG). Last, cardiolipin synthase catalyzes the synthesis of cardiolipin by transferring a phosphatidyl group from a second CDP-diacylglycerol to PG. It requires a divalent metal cation cofactor.